Leaf405 (apachecolab/GEM-Generation-Pipeline): Alanine and aspartate metabolism
Organism: an organism or community that the file does not name
13 reactions and 16 genes.

1. D-alanine-D-alanine dipeptidase, EC 3.4.13.22
   D-Alanyl-D-alanine + H_2O → 2 D-Alanine  (cytosol)
   Genes: WP_055983438.1

2. Alanine racemase, EC 5.1.1.1
   L-Alanine ⇌ D-Alanine  (cytosol)
   Genes: WP_055978699.1 or WP_055979734.1 or WP_055983323.1 or WP_055985815.1

3. L-alanine dehydrogenase, EC 1.4.1.1
   L-Alanine + H_2O + Nicotinamide adenine dinucleotide → H+ + Nicotinamide adenine dinucleotide - reduced + Ammonium + Pyruvate  (cytosol)
   Genes: WP_055983269.1

4. L-asparaginase, EC 3.5.1.1, 3.5.1.38, 3.5.5.4
   L-Asparagine + H_2O → L-Aspartate + Ammonium  (periplasm)
   Genes: WP_055982642.1

5. Argininosuccinate lyase, EC 4.3.2.1
   N(omega)-(L-Arginino)succinate ⇌ L-Arginine + Fumarate  (cytosol)
   Genes: WP_055979832.1

6. Argininosuccinate synthase, EC 6.3.4.5
   L-Aspartate + ATP + L-Citrulline → AMP + N(omega)-(L-Arginino)succinate + H+ + Diphosphate  (cytosol)
   Genes: WP_055979832.1 or WP_055979849.1

7. Argininosuccinate synthase, reversible
   L-Aspartate + ATP + L-Citrulline → AMP + N(omega)-(L-Arginino)succinate + H+ + Diphosphate  (cytosol)
   Genes: WP_055979849.1

8. L-asparaginase, EC 3.5.1.1, 3.5.1.38, 3.5.5.4
   L-Asparagine + H_2O → L-Aspartate + Ammonium  (cytosol)
   Genes: WP_055982642.1

9. Asparagine synthase (glutamine-hydrolysing), EC 6.3.5.4
   L-Aspartate + ATP + L-Glutamine + H_2O → AMP + L-Asparagine + L-Glutamate + H+ + Diphosphate  (cytosol)
   Genes: WP_055982692.1 or WP_055987640.1

10. L-asparaginase
   L-Asparagine + H_2O → L-Aspartate + H+ + Ammonia  (cytosol)
   Genes: WP_055980852.1

11. Asparagine synthetase, EC 6.3.1.1, 6.3.5.4
   L-Aspartate + ATP + Ammonium → AMP + L-Asparagine + H+ + Diphosphate  (cytosol)
   Genes: WP_055982692.1

12. L-aspartase, EC 4.3.1.1
   L-Aspartate → Fumarate + Ammonium  (cytosol)
   Genes: WP_055982895.1

13. Aspartate transaminase, EC 2.6.1.1
   2-Oxoglutarate + L-Aspartate ⇌ L-Glutamate + Oxaloacetate  (cytosol)
   Genes: WP_055978818.1 or WP_055981009.1 or WP_055984295.1

Genes: WP_055983438.1, WP_055983269.1, WP_055978699.1, WP_055979734.1, WP_055983323.1, WP_055985815.1, WP_055979832.1, WP_055979849.1, WP_055982642.1, WP_055980852.1, WP_055982692.1, WP_055987640.1, WP_055982895.1, WP_055978818.1, WP_055981009.1, WP_055984295.1